Glycerophospholipid metabolism in an organism or community that the file does not name
Subsystem of Eubacterium rectale (franciscozorrilla/Chalmers-iGEM2018), a genome-scale metabolic model of an organism or community that the file does not name. It holds 12 reactions.

reaction | equation | compartment | EC | gene rule | PMID
r133: glycerol-3-phosphate dehydrogenase (NADP) | Dihydroxyacetone phosphate + H+ + NADPH <-> Glycerol 3-phosphate + NADP+ | c_ere | 1.1.1.94 | - | -
r135: acyl-CoA:sn-glycerol-3-phosphate 1-O-acyltransferase | Glycerol 3-phosphate + Acyl-CoA -> CoA + 1-Acyl-sn-glycerol 3-phosphate | c_ere | 2.3.1.15 | - | -
r136: acyl-CoA:1-acyl-sn-glycerol-3-phosphate 2-O-acyltransferase | Acyl-CoA + 1-Acyl-sn-glycerol 3-phosphate -> CoA + Phosphatidate | c_ere | 2.3.1.51 | - | -
r138: Phosphatidylglycerol synthase | 0.02 CDPdiacylglycerol + Glycerol 3-phosphate <-> H+ + 0.02 Phosphatidylglycerophosphate + CMP | c_ere | 2.7.8.5 | - | -
r134: Phosphatidylglycerophosphate phosphohydrolase | H2O + Phosphatidylglycerophosphate -> Phosphate + Phosphatidylglycerol | c_ere | 3.1.3.27 | - | -
r137: Cardiolipin Synthase | Glycerol + 0.02 cardiolipin <-> 0.04 Phosphatidylglycerol | c_ere | 2.7.8.- | - | -
r371: CDP-diacylglycerol:phosphatidylglycerol 3-phosphatidyltransferase | CDPdiacylglycerol + Phosphatidylglycerol <-> cardiolipin + CMP | c_ere | 2.7.8.- | - | -
r373: phospholipase C | H2O + Phosphatidylglycerol -> Glycerol 3-phosphate + 1,2-Dihexadecanoyl-sn-glycerol | c_ere | 3.1.4.3 | - | -
r359: glycerol-3-phosphate O-acyltransferase | Glycerol 3-phosphate + Hexadecanoyl-CoA -> CoA + 1-Hexadecanoyl-sn-glycerol 3-phosphate | c_ere | 2.3.1.15 | - | -
r360: 1-acylglycerol-3-phosphate O-acyltransferase | Hexadecanoyl-CoA + 1-Hexadecanoyl-sn-glycerol 3-phosphate -> CoA + Phosphatidate | c_ere | 2.3.1.51 | - | -
r397: sn-Glycerol-3-phosphate:(acceptor) 2-oxidoreductase | FAD + Glycerol 3-phosphate <-> Dihydroxyacetone phosphate + FADH2 | c_ere | 1.1.5.3 | - | -
r372: hypothetical protein,similar to diacylglycerolkinase | ATP + 1,2-Dihexadecanoyl-sn-glycerol -> ADP + Phosphatidate | c_ere | 2.7.1.107 | - | -